De Novo Triacylglycerol Biosynthesis TG(i-24:0/i-13:0/i-14:0) (SMP0104506, PW105546)

Organism: Mus musculus
Category: Metabolic
Propagated by homology from PW043925

Description
A triglyceride (TG, triacylglycerol, TAG, or triacylglyceride) is an ester derived from glycerol and three fatty acids. Triglycerides are the main constituents of body fat in humans and other animals, as well as vegetable fat. They are also present in the blood to enable the bidirectional transference of adipose fat and blood glucose from the liver, and are a major component of human skin oils (Wikipedia). De novo biosynthesis of triglycerides is also known as the phosphatidic acid pathway, and it is mainly associated with the liver and adipose tissue. All membrane-localized enzymes are coloured dark green in the image. First, dihydroxyacetone phosphate (or glycerone phosphate) from glycolysis is used by the cytosolic enzyme glycerol-3-phosphate dehydrogenase [NAD(+)] to synthesize sn-glycerol 3-phosphate. Second, the mitochondrial outer membrane enzyme glycerol-3-phosphate acyltransferase esterifies an acyl-group to the sn-1 position of sn-glycerol 3-phosphate to form 1-acyl-sn-glycerol 3-phosphate (lysophosphatidic acid or LPA). The next three steps are localized to the endoplasmic reticulum membrane. The enzyme 1-acyl-sn-glycerol-3-phosphate acyltransferase converts LPA into phosphatidic acid (1,2-diacyl-sn-glycerol 3-phosphate) by esterifying an acyl-group to the sn-2 position of the glycerol backbone. Next, magnesium-dependent phosphatidate phosphatase catalyzes the conversion of phosphatidic acid into diacylglycerol. Last, the enzyme diacylglycerol O-acyltransferase synthesizes triacylglycerol from diacylglycerol and a fatty acyl-CoA.

Steps
1. NADH + Dihydroxyacetone phosphate + Hydrogen Ion => NAD + Glycerol 3-phosphate; catalyst: Glycerol-3-phosphate dehydrogenase [NAD(+)], cytoplasmic (Gpd1)
2. Isotetracosanoyl-CoA + Glycerol 3-phosphate => Coenzyme A + LPA(i-24:0/0:0); catalyst: Glycerol-3-phosphate acyltransferase 1, mitochondrial (Gpam)
3. Transport: LPA(i-24:0/0:0) [Mitochondrial Outer Membrane] => LPA(i-24:0/0:0) [Endoplasmic Reticulum Membrane]
4. LPA(i-24:0/0:0) + Isotridecanoyl-CoA => Coenzyme A + PA(i-24:0/i-13:0); catalyst: 1-acyl-sn-glycerol-3-phosphate acyltransferase beta (Agpat2)
5. Water + PA(i-24:0/i-13:0) => Phosphate + DG(i-24:0/i-13:0/0:0); catalyst: Phosphatidate phosphatase LPIN1 (Lpin1)
6. Isotetradecanoyl-CoA + DG(i-24:0/i-13:0/0:0) => Coenzyme A + TG(i-24:0/i-13:0/i-14:0); catalyst: Diacylglycerol O-acyltransferase 1 (Dgat1)

Linked pathways
Glycolysis via Dihydroxyacetone phosphate

Proteins
Diacylglycerol O-acyltransferase 1 (Dgat1, Q9Z2A7); Glycerol-3-phosphate acyltransferase 1, mitochondrial (Gpam, Q61586); Phosphatidate phosphatase LPIN1 (Lpin1, Q91ZP3); 1-acyl-sn-glycerol-3-phosphate acyltransferase beta (Agpat2, Q8K3K7); Glycerol-3-phosphate dehydrogenase [NAD(+)], cytoplasmic (Gpd1, P13707)

Metabolites
Coenzyme A; DG(i-24:0/i-13:0/0:0); Dihydroxyacetone phosphate; Glycerol 3-phosphate; Hydrogen Ion; Isotetracosanoyl-CoA; Isotetradecanoyl-CoA; Isotridecanoyl-CoA; LPA(i-24:0/0:0); NAD; NADH; PA(i-24:0/i-13:0); Phosphate; TG(i-24:0/i-13:0/i-14:0); Water

References
PMID 8944226